AGORA 1.03 Desulfovibrio piger ATCC 29098: Purine synthesis
Organism: Desulfovibrio piger ATCC 29098
11 reactions and 12 genes.

reaction | equation | compartment | EC | gene rule | PMID
adenylsuccinate lyase | N6-(1,2-Dicarboxyethyl)-AMP ⇌ AMP + Fumarate | cytosol | 4.3.2.2 | 411464.8.peg.1479 | -
adenylosuccinate lyase | (S)-2-[5-Amino-1-(5-phospho-D-ribosyl)imidazole-4-carboxamido]succinate ⇌ 5-Amino-1-(5-Phospho-D-ribosyl)imidazole-4-carboxamide + Fumarate | cytosol | 4.3.2.2 | 411464.8.peg.1479 | -
Phosphoribosylaminoimidazolecarboxamide Formyltransferase | 10-Formyltetrahydrofolate + 5-Amino-1-(5-Phospho-D-ribosyl)imidazole-4-carboxamide ⇌ 5-Formamido-1-(5-phospho-D-ribosyl)imidazole-4-carboxamide + 5,6,7,8-Tetrahydrofolate | cytosol | 2.1.2.3 | 411464.8.peg.1538 or 411464.8.peg.1856 | -
IMP Cyclohydrolase | H2O + IMP ⇌ 5-Formamido-1-(5-phospho-D-ribosyl)imidazole-4-carboxamide | cytosol | 2.1.2.3, 3.5.4.10 | 411464.8.peg.1856 | -
Glutamine Phosphoribosyldiphosphate Amidotransferase | L-glutamine + H2O + 5-Phospho-alpha-D-ribose 1-diphosphate → L-glutamate(1-) + Diphosphate + 5-Phospho-beta-D-ribosylamine | cytosol | 2.4.2.14 | 411464.8.peg.1343 | -
phosphoribosylglycinamide synthetase | ATP + Glycine + 5-Phospho-beta-D-ribosylamine → ADP + N1-(5-Phospho-D-ribosyl)glycinamide + H+ + phosphate | cytosol | - | 411464.8.peg.2088 | -
phosphoribosylglycinamide formyltransferase, irreversible | 10-Formyltetrahydrofolate + N1-(5-Phospho-D-ribosyl)glycinamide → N2-Formyl-N1-(5-phospho-D-ribosyl)glycinamide + H+ + 5,6,7,8-Tetrahydrofolate | cytosol | - | 411464.8.peg.1523 | -
Phosphoribosylformylglycinamidine Synthase | ATP + N2-Formyl-N1-(5-phospho-D-ribosyl)glycinamide + L-glutamine + H2O → ADP + 2-(Formamido)-N1-(5-phospho-D-ribosyl)acetamidine + L-glutamate(1-) + H+ + phosphate | cytosol | 6.3.5.3 | 411464.8.peg.2317 or 411464.8.peg.453 | -
phosphoribosylaminoimidazole synthase | ATP + 2-(Formamido)-N1-(5-phospho-D-ribosyl)acetamidine → ADP + 5-amino-1-(5-phospho-D-ribosyl)imidazole + 2 H+ + phosphate | cytosol | 6.3.3.1 | 411464.8.peg.1945 | -
Phosphoribosylaminoimidazole carboxylase | 5-amino-1-(5-phospho-D-ribosyl)imidazole + ATP + Bicarbonate → 5-amino-1-(5-phospho-D-ribosyl)imidazole-4-carboxylate + ADP + H+ + phosphate | cytosol | - | 411464.8.peg.2087 | -
phosphoribosylaminoimidazolesuccinocarboxamide synthase | 5-amino-1-(5-phospho-D-ribosyl)imidazole-4-carboxylate + L-aspartate(1-) + ATP → (S)-2-[5-Amino-1-(5-phospho-D-ribosyl)imidazole-4-carboxamido]succinate + ADP + H+ + phosphate | cytosol | 6.3.2.6 | 411464.8.peg.278 or 411464.8.peg.341 | -

Genes: 411464.8.peg.1479, 411464.8.peg.1538, 411464.8.peg.1856, 411464.8.peg.2087, 411464.8.peg.1523, 411464.8.peg.1343, 411464.8.peg.2088, 411464.8.peg.1945, 411464.8.peg.278, 411464.8.peg.341, 411464.8.peg.2317, 411464.8.peg.453